Nucleotide Metabolism in an organism or community that the file does not name
Subsystem of SRR9220487.asm1 (Gibbons-Lab/2021_microbiome_course_data), a genome-scale metabolic model of an organism or community that the file does not name. It holds 47 reactions and 19 genes.
The model file names no subsystems; reactions are grouped by the subsystem or pathway that their identifiers have in BiGG, VMH, KEGG or MetaCyc, so a group may be only a fragment of its pathway.

1. Adenylate kinase (Inorganic triphosphate) (ADK2), EC 2.7.4.3
   AMP + Inorganic triphosphate <=> ADP + Diphosphate  (cytosol)
   Genes: k141_121_26

2. Adenylate kinase (Inorganic triphosphate) (ADK2_1)
   AMP + Inorganic triphosphate <=> ADP + Diphosphate  (cytosol)
   Genes: k141_121_26

3. NCAIR synthetase and NCAIR mutase (AIRC4)
   5-amino-1-(5-phospho-D-ribosyl)imidazole + ATP + Bicarbonate => 5-amino-1-(5-phospho-D-ribosyl)imidazole-4-carboxylate + ADP + H+ + Phosphate  (cytosol)
   Genes: k141_89_47 and k141_89_48

4. ATP pyridoxal 5'-phosphotransferase (ATPX5P)
   ATP + Pyridoxamine => ADP + Pyridoxamine 5'-phosphate + H+  (cytosol)
   Genes: k141_109_38

5. Carbamate kinase (CBMKr2)
   ATP + CO2 + Ammonium => ADP + Carbamoyl phosphate + 2 H+  (cytosol)
   Genes: k141_64_38

6. Aspartate carbamoyltransferase (ASPCT_2)
   L-Aspartate + Carbamoyl phosphate => N-Carbamoyl-L-aspartate + H+ + Phosphate  (cytosol)
   Genes: k141_24_139

7. DTTP cytidine 5'-phosphotransferase (CDDTPP)
   Cytidine + DTTP <=> CMP + DTDP + H+  (cytosol)
   Genes: k141_109_8

8. CTP synthase  NH3 (CTPS1), EC 6.3.4.2
   ATP + Ammonium + UTP => ADP + CTP + 2 H+ + Phosphate  (cytosol)
   Genes: k141_153_124

9. Cytidine kinase (ATP) (CYTDK1_1)
   ATP + Cytidine => ADP + CMP + H+  (cytosol)
   Genes: k141_109_8

10. Cytidine kinase (GTP) (CYTDK2_1)
   Cytidine + GTP => CMP + GDP + H+  (cytosol)
   Genes: k141_109_8

11. Cytidylate kinase (dCMP,dGTP) (CYTK11_1)
   Cytidine + DGTP <=> CMP + DGDP + H+  (cytosol)
   Genes: k141_109_8

12. DATP cytidine 5'-phosphotransferase (DACTPP)
   Cytidine + DATP => CMP + DADP + H+  (cytosol)
   Genes: k141_109_8

13. DATP uridine 5'-phosphotransferase (DAUPP)
   DATP + Uridine => DADP + UMP + H+  (cytosol)
   Genes: k141_109_8

14. DCTP cytidine 5'-phosphotransferase (DCPP)
   Cytidine + DCTP => CMP + DCDP + H+  (cytosol)
   Genes: k141_109_8

15. DGTP uridine 5'-phosphotransferase (DGUPP)
   DGTP + Uridine => DGDP + UMP + H+  (cytosol)
   Genes: k141_109_8

16. Dihydoorotic acid dehydrogenase NAD (DHORD6)
   (S)-Dihydroorotate + NAD+ => H+ + NADH + Orotate  (cytosol)
   Genes: k141_25_90

17. Deoxyribokinase (DRBK_1)
   ATP + Deoxyribose => 2-Deoxy-D-ribose 5-phosphate + ADP + H+  (cytosol)
   Genes: k141_79_91

18. DTTP uridine 5'-phosphotransferase (DTUPP)
   DTTP + Uridine => DTDP + UMP + H+  (cytosol)
   Genes: k141_109_8

19. DUTP cytidine 5'-phosphotransferase (DUCYTP)
   Cytidine + DUTP => CMP + DUDP + H+  (cytosol)
   Genes: k141_109_8

20. DUTP diphosphatase (DUTPDP_1)
   DUTP + H2O => DUMP + Diphosphate + H+  (cytosol)
   Genes: k141_124_34

21. 5'-nucleotidase (dUMP) (NTD1_1)
   DUMP + H2O => Deoxyuridine + Phosphate  (cytosol)
   Genes: k141_18_10

22. Deoxyuridine phosphorylase (DURIPP_1)
   Deoxyuridine + Phosphate <=> 2-Deoxy-D-ribose 1-phosphate + Uracil  (cytosol)
   Genes: k141_51_158 or k141_51_160

23. Purine-nucleoside phosphorylase (Deoxyadenosine) (PUNP2_1)
   Deoxyadenosine + Phosphate <=> 2-Deoxy-D-ribose 1-phosphate + Adenine  (cytosol)
   Genes: k141_51_158

24. Purine-nucleoside phosphorylase (Deoxyguanosine) (PUNP4_1)
   Deoxyguanosine + Phosphate <=> 2-Deoxy-D-ribose 1-phosphate + Guanine  (cytosol)
   Genes: k141_51_158

25. Purine-nucleoside phosphorylase (Deoxyinosine) (PUNP6_1)
   Deoxyinosine + Phosphate <=> 2-Deoxy-D-ribose 1-phosphate + Hypoxanthine  (cytosol)
   Genes: k141_51_158

26. Purine-nucleoside phosphorylase (Inosine) (PUNP5_1)
   Inosine + Phosphate <=> Hypoxanthine + Alpha-D-Ribose 1-phosphate  (cytosol)
   Genes: k141_51_158

27. Purine-nucleoside phosphorylase (Adenosine) (PUNP1_1)
   Adenosine + Phosphate <=> Adenine + Alpha-D-Ribose 1-phosphate  (cytosol)
   Genes: k141_51_158

28. Purine-nucleoside phosphorylase (Xanthosine) (PUNP7_1)
   Phosphate + Xanthosine <=> Alpha-D-Ribose 1-phosphate + Xanthine  (cytosol)
   Genes: k141_51_158

29. Pyrimidine-nucleoside phosphorylase (cytosine) (PYNP1_1)
   Cytidine + Phosphate <=> Cytosine + Alpha-D-Ribose 1-phosphate  (cytosol)
   Genes: k141_51_160

30. DUTP uridine 5'-phosphotransferase (DUUPP)
   DUTP + Uridine => DUDP + UMP + H+  (cytosol)
   Genes: k141_109_8

31. Glutamyl-tRNA synthetase (GLUTRS_3)
   ATP + L-Glutamate + TRNA (Glu) => AMP + L-Glutamyl-tRNA(Glu) + Diphosphate  (cytosol)
   Genes: k141_45_2

32. 5-Methylcytosine aminohydrolase (MCSNAH), EC 3.5.4.1
   5-Methylcytosine + H2O + H+ => Ammonium + Thymine  (cytosol)
   Genes: k141_110_18 or k141_2_31

33. Nucleoside triphosphate pyrophosphorylase (ditp) (NTPP10_1)
   DITP(4-) + H2O => DIMP C10H12N4O7P + Diphosphate + H+  (cytosol)
   Genes: k141_146_17

34. Nucleoside triphosphate pyrophosphorylase (xtp) (NTPP11_1)
   H2O + XTP => Diphosphate + Xanthosine 5'-phosphate + H+  (cytosol)
   Genes: k141_146_17

35. Nucleoside triphosphate pyrophosphorylase (dgtp) (NTPP1_1)
   DGTP + H2O => DGMP + Diphosphate + H+  (cytosol)
   Genes: k141_146_17

36. Nucleoside triphosphate pyrophosphorylase (gtp) (NTPP2_1)
   GTP + H2O => GMP + Diphosphate + H+  (cytosol)
   Genes: k141_146_17

37. Nucleoside triphosphate pyrophosphorylase (utp) (NTPP8_1)
   H2O + UTP => Diphosphate + UMP + H+  (cytosol)
   Genes: k141_146_17

38. Nucleoside triphosphate pyrophosphorylase (itp) (NTPP9_1)
   H2O + ITP => IMP + Diphosphate + H+  (cytosol)
   Genes: k141_146_17

39. Purine-nucleoside phosphorylase (Guanosine) (PUNP3_1)
   Guanosine + Phosphate => Guanine + Alpha-D-Ribose 1-phosphate  (cytosol)
   Genes: k141_51_158

40. Pyrimidine-nucleoside phosphorylase (uracil) (PYNP2r_1)
   Phosphate + Uridine => Alpha-D-Ribose 1-phosphate + Uracil  (cytosol)
   Genes: k141_51_160

41. UTP cytidine 5'-phosphotransferase (UCPP)
   Cytidine + UTP => CMP + UDP + H+  (cytosol)
   Genes: k141_109_8

42. DCTP uridine 5'-phosphotransferase (UDCTPP)
   DCTP + Uridine => DCDP + UMP + H+  (cytosol)
   Genes: k141_109_8

43. UTP uridine 5'-phosphotransferase (UDUPP)
   Uridine + UTP => UDP + UMP + H+  (cytosol)
   Genes: k141_109_8

44. Uridine kinase (ATP:Uridine) (URIK1_1)
   ATP + Uridine => ADP + UMP + H+  (cytosol)
   Genes: k141_109_8

45. Uridine kinase (GTP:Uridine) (URIK2_1)
   GTP + Uridine => GDP + UMP + H+  (cytosol)
   Genes: k141_109_8

46. Uridine kinase (ITP:Uridine) (URIK3_1)
   ITP + Uridine => IDP + UMP + H+  (cytosol)
   Genes: k141_109_8

47. ITP cytidine 5'-phosphotransferase (UUPP)
   Cytidine + ITP => CMP + IDP + H+  (cytosol)
   Genes: k141_99_24

Genes: k141_121_26, k141_89_47, k141_89_48, k141_24_139, k141_109_38, k141_64_38, k141_109_8, k141_153_124, k141_25_90, k141_79_91, k141_51_158, k141_51_160, k141_124_34, k141_45_2, k141_110_18, k141_2_31, k141_18_10, k141_146_17, k141_99_24